One subsystem of wt_unconstrained (babakml/FBA_perturbation), a genome-scale metabolic model of an organism or community that the file does not name: 7 reactions and 13 genes.
The model file names no subsystems; reactions are grouped by the subsystem or pathway that their identifiers have in BiGG, VMH, KEGG or MetaCyc, so a group may be only a fragment of its pathway.

1. D-lactate dehydrogenase, EC 1.1.1.28
   D-Lactate + Nicotinamide adenine dinucleotide ⇌ Pyruvate + H+ + Nicotinamide adenine dinucleotide - reduced  (cytosol)
   Genes: EF2295

2. Formate C-acetyltransferase, EC 2.3.1.54
   Pyruvate + Coenzyme A ⇌ Acetyl-CoA + Formate  (cytosol)
   Genes: EF1613 and EF1612

3. phosphotransacetylase, EC 2.3.1.8
   Acetyl-CoA + Phosphate ⇌ Acetyl phosphate + Coenzyme A  (cytosol)
   Genes: EF0949

4. acetate kinase, EC 2.7.2.1
   Acetate + ATP ⇌ ADP + Acetyl phosphate  (cytosol)
   Genes: EF1983

5. acetaldehyde dehydrogenase (acetylating), EC 1.2.1.10
   Acetaldehyde + Nicotinamide adenine dinucleotide + Coenzyme A ⇌ Acetyl-CoA + H+ + Nicotinamide adenine dinucleotide - reduced  (cytosol)
   Genes: EF0253 or EF1624

6. oxaloacetate decarboxylase, EC 4.1.1.3
   H+ + Oxaloacetate ⇌ Pyruvate + CO2  (cytosol)
   Genes: EF3316 or EF1206

7. alcohol dehydrogenase (ethanol: NAD), EC 1.1.1.1
   Ethanol + Nicotinamide adenine dinucleotide ⇌ H+ + Nicotinamide adenine dinucleotide - reduced + Acetaldehyde  (cytosol)
   Genes: EF1826 or EF1635 or EF3140 or EF2654

Genes: EF0949, EF2295, EF1826, EF1635, EF3140, EF2654, EF1613, EF1612, EF1983, EF3316, EF1206, EF0253, EF1624

Subsystem: Pyruvate metabolism